One subsystem of ecModel_batch (SysBioChalmers/EnzymeConstrained_humanModels), a genome-scale metabolic model of Homo sapiens: 938 reactions and 120 genes (part 4 of 5).

- 9.4162e-06 prot_Q9NUE0 [extracellular] + pmet_HMR_1091 [nucleus] => acetyl-CoA [nucleus] + leukotriene E4 [nucleus]. (No45), encoded by ZDHHC18.
- 9.4162e-06 prot_Q93015 [extracellular] + pmet_HMR_1091 [nucleus] => acetyl-CoA [nucleus] + leukotriene E4 [nucleus]. (No46), encoded by NAA80.
- 13,14-dihydro-15-oxo-lipoxin A4 + NADP+ => pmet_HMR_1098 in the cytosol. (arm), encoded by HSD3B7 or DHRS2 or HTATIP2 or RDH10 or CBR4 or CTBP1 or RDH13 or BDH2 or HSD11B1L or WWOX or AKR1C1 or ADH5 or AKR1B10 or HSD17B11 or HSD17B8 or RDH14.
- 0.0015753 prot_Q9H2F3 [extracellular] + pmet_HMR_1098 [cytosol] => 15-oxo-lipoxin A4 [cytosol] + H+ [cytosol] + NADPH [cytosol]. (No1), encoded by HSD3B7.
- 15-oxo-lipoxin A4 + H+ + NADPH => pmet_HMR_1098_REV in the cytosol. (reversible) (arm), encoded by HSD3B7 or DHRS2 or HTATIP2 or RDH10 or CBR4 or CTBP1 or RDH13 or BDH2 or HSD11B1L or WWOX or AKR1C1 or ADH5 or AKR1B10 or HSD17B11 or HSD17B8 or RDH14.
- 0.0015753 prot_Q9H2F3 [extracellular] + pmet_HMR_1098_REV [cytosol] => 13,14-dihydro-15-oxo-lipoxin A4 [cytosol] + NADP+ [cytosol]. (reversible) (No1), encoded by HSD3B7.
- 1.5518e-06 prot_Q13268 [extracellular] + pmet_HMR_1098_REV [cytosol] => 13,14-dihydro-15-oxo-lipoxin A4 [cytosol] + NADP+ [cytosol]. (reversible) (No2), encoded by DHRS2.
- 1.5518e-06 prot_Q9BUP3 [extracellular] + pmet_HMR_1098_REV [cytosol] => 13,14-dihydro-15-oxo-lipoxin A4 [cytosol] + NADP+ [cytosol]. (reversible) (No3), encoded by HTATIP2.
- 0.50505 prot_Q8IZV5 [extracellular] + pmet_HMR_1098_REV [cytosol] => 13,14-dihydro-15-oxo-lipoxin A4 [cytosol] + NADP+ [cytosol]. (reversible) (No4), encoded by RDH10.
- 1.5518e-06 prot_Q8N4T8 [extracellular] + pmet_HMR_1098_REV [cytosol] => 13,14-dihydro-15-oxo-lipoxin A4 [cytosol] + NADP+ [cytosol]. (reversible) (No5), encoded by CBR4.
- 1.5518e-06 prot_Q13363 [extracellular] + pmet_HMR_1098_REV [cytosol] => 13,14-dihydro-15-oxo-lipoxin A4 [cytosol] + NADP+ [cytosol]. (reversible) (No6), encoded by CTBP1.
- 1.5518e-06 prot_Q8NBN7 [extracellular] + pmet_HMR_1098_REV [cytosol] => 13,14-dihydro-15-oxo-lipoxin A4 [cytosol] + NADP+ [cytosol]. (reversible) (No7), encoded by RDH13.
- 0.00054825 prot_Q9BUT1 [extracellular] + pmet_HMR_1098_REV [cytosol] => 13,14-dihydro-15-oxo-lipoxin A4 [cytosol] + NADP+ [cytosol]. (reversible) (No8), encoded by BDH2.
- 1.5518e-06 prot_Q7Z5J1 [extracellular] + pmet_HMR_1098_REV [cytosol] => 13,14-dihydro-15-oxo-lipoxin A4 [cytosol] + NADP+ [cytosol]. (reversible) (No9), encoded by HSD11B1L.
- 1.5518e-06 prot_Q9NZC7 [extracellular] + pmet_HMR_1098_REV [cytosol] => 13,14-dihydro-15-oxo-lipoxin A4 [cytosol] + NADP+ [cytosol]. (reversible) (No10), encoded by WWOX.
- 0.00019425 prot_Q04828 [extracellular] + pmet_HMR_1098_REV [cytosol] => 13,14-dihydro-15-oxo-lipoxin A4 [cytosol] + NADP+ [cytosol]. (reversible) (No11), encoded by AKR1C1.
- 5.7774e-08 prot_P11766 [extracellular] + pmet_HMR_1098_REV [cytosol] => 13,14-dihydro-15-oxo-lipoxin A4 [cytosol] + NADP+ [cytosol]. (reversible) (No12), encoded by ADH5.
- 1.5518e-06 prot_O60218 [extracellular] + pmet_HMR_1098_REV [cytosol] => 13,14-dihydro-15-oxo-lipoxin A4 [cytosol] + NADP+ [cytosol]. (reversible) (No13), encoded by AKR1B10.
- 4.7893e-05 prot_Q8NBQ5 [extracellular] + pmet_HMR_1098_REV [cytosol] => 13,14-dihydro-15-oxo-lipoxin A4 [cytosol] + NADP+ [cytosol]. (reversible) (No14), encoded by HSD17B11.
- 4.7893e-05 prot_Q92506 [extracellular] + pmet_HMR_1098_REV [cytosol] => 13,14-dihydro-15-oxo-lipoxin A4 [cytosol] + NADP+ [cytosol]. (reversible) (No15), encoded by HSD17B8.
- 1.5518e-06 prot_Q9HBH5 [extracellular] + pmet_HMR_1098_REV [cytosol] => 13,14-dihydro-15-oxo-lipoxin A4 [cytosol] + NADP+ [cytosol]. (reversible) (No16), encoded by RDH14.
- 1.1067e-06 prot_Q13268 [extracellular] + pmet_HMR_1098 [cytosol] => 15-oxo-lipoxin A4 [cytosol] + H+ [cytosol] + NADPH [cytosol]. (No2), encoded by DHRS2.
- 1.1067e-06 prot_Q9BUP3 [extracellular] + pmet_HMR_1098 [cytosol] => 15-oxo-lipoxin A4 [cytosol] + H+ [cytosol] + NADPH [cytosol]. (No3), encoded by HTATIP2.
- 0.15432 prot_Q8IZV5 [extracellular] + pmet_HMR_1098 [cytosol] => 15-oxo-lipoxin A4 [cytosol] + H+ [cytosol] + NADPH [cytosol]. (No4), encoded by RDH10.
- 1.1067e-06 prot_Q8N4T8 [extracellular] + pmet_HMR_1098 [cytosol] => 15-oxo-lipoxin A4 [cytosol] + H+ [cytosol] + NADPH [cytosol]. (No5), encoded by CBR4.
- 1.1067e-06 prot_Q13363 [extracellular] + pmet_HMR_1098 [cytosol] => 15-oxo-lipoxin A4 [cytosol] + H+ [cytosol] + NADPH [cytosol]. (No6), encoded by CTBP1.
- 1.1067e-06 prot_Q8NBN7 [extracellular] + pmet_HMR_1098 [cytosol] => 15-oxo-lipoxin A4 [cytosol] + H+ [cytosol] + NADPH [cytosol]. (No7), encoded by RDH13.
- 0.00054825 prot_Q9BUT1 [extracellular] + pmet_HMR_1098 [cytosol] => 15-oxo-lipoxin A4 [cytosol] + H+ [cytosol] + NADPH [cytosol]. (No8), encoded by BDH2.
- 1.1067e-06 prot_Q7Z5J1 [extracellular] + pmet_HMR_1098 [cytosol] => 15-oxo-lipoxin A4 [cytosol] + H+ [cytosol] + NADPH [cytosol]. (No9), encoded by HSD11B1L.
- 1.1067e-06 prot_Q9NZC7 [extracellular] + pmet_HMR_1098 [cytosol] => 15-oxo-lipoxin A4 [cytosol] + H+ [cytosol] + NADPH [cytosol]. (No10), encoded by WWOX.
- 0.00018275 prot_Q04828 [extracellular] + pmet_HMR_1098 [cytosol] => 15-oxo-lipoxin A4 [cytosol] + H+ [cytosol] + NADPH [cytosol]. (No11), encoded by AKR1C1.
- 9.812e-07 prot_P11766 [extracellular] + pmet_HMR_1098 [cytosol] => 15-oxo-lipoxin A4 [cytosol] + H+ [cytosol] + NADPH [cytosol]. (No12), encoded by ADH5.
- 1.1067e-06 prot_O60218 [extracellular] + pmet_HMR_1098 [cytosol] => 15-oxo-lipoxin A4 [cytosol] + H+ [cytosol] + NADPH [cytosol]. (No13), encoded by AKR1B10.
- 4.7893e-05 prot_Q8NBQ5 [extracellular] + pmet_HMR_1098 [cytosol] => 15-oxo-lipoxin A4 [cytosol] + H+ [cytosol] + NADPH [cytosol]. (No14), encoded by HSD17B11.
- 4.7893e-05 prot_Q92506 [extracellular] + pmet_HMR_1098 [cytosol] => 15-oxo-lipoxin A4 [cytosol] + H+ [cytosol] + NADPH [cytosol]. (No15), encoded by HSD17B8.
- 1.1067e-06 prot_Q9HBH5 [extracellular] + pmet_HMR_1098 [cytosol] => 15-oxo-lipoxin A4 [cytosol] + H+ [cytosol] + NADPH [cytosol]. (No16), encoded by RDH14.
- 12-oxo-10,11-dihydro-20-COOH-LTB4 + NADP+ => pmet_HMR_1116 in the cytosol. (arm), encoded by DHRS4 or CBR1 or CBR3.
- 1.1431e-06 prot_Q9BTZ2 [extracellular] + pmet_HMR_1116 [cytosol] => 12-oxo-20-carboxy-LTB4 [cytosol] + H+ [cytosol] + NADPH [cytosol]. (No1), encoded by DHRS4.
- 12-oxo-20-carboxy-LTB4 + H+ + NADPH => pmet_HMR_1116_REV in the cytosol. (reversible) (arm), encoded by DHRS4 or CBR1 or CBR3.
- 1.5518e-06 prot_Q9BTZ2 [extracellular] + pmet_HMR_1116_REV [cytosol] => 12-oxo-10,11-dihydro-20-COOH-LTB4 [cytosol] + NADP+ [cytosol]. (reversible) (No1), encoded by DHRS4.
- 1.5518e-06 prot_P16152 [extracellular] + pmet_HMR_1116_REV [cytosol] => 12-oxo-10,11-dihydro-20-COOH-LTB4 [cytosol] + NADP+ [cytosol]. (reversible) (No2), encoded by CBR1.
- 1.5518e-06 prot_O75828 [extracellular] + pmet_HMR_1116_REV [cytosol] => 12-oxo-10,11-dihydro-20-COOH-LTB4 [cytosol] + NADP+ [cytosol]. (reversible) (No3), encoded by CBR3.
- 1.1431e-06 prot_P16152 [extracellular] + pmet_HMR_1116 [cytosol] => 12-oxo-20-carboxy-LTB4 [cytosol] + H+ [cytosol] + NADPH [cytosol]. (No2), encoded by CBR1.
- 1.1431e-06 prot_O75828 [extracellular] + pmet_HMR_1116 [cytosol] => 12-oxo-20-carboxy-LTB4 [cytosol] + H+ [cytosol] + NADPH [cytosol]. (No3), encoded by CBR3.
- 12-oxo-10,11-dihydro-20-COOH-LTB4 + NADP+ => pmet_HMR_1117 in the endoplasmic reticulum. (arm), encoded by DHRS4 or CBR1 or CBR3.
- 1.1431e-06 prot_Q9BTZ2 [extracellular] + pmet_HMR_1117 [endoplasmic reticulum] => 12-oxo-20-carboxy-LTB4 [endoplasmic reticulum] + H+ [endoplasmic reticulum] + NADPH [endoplasmic reticulum]. (No1), encoded by DHRS4.
- 12-oxo-20-carboxy-LTB4 + H+ + NADPH => pmet_HMR_1117_REV in the endoplasmic reticulum. (reversible) (arm), encoded by DHRS4 or CBR1 or CBR3.
- 1.5518e-06 prot_Q9BTZ2 [extracellular] + pmet_HMR_1117_REV [endoplasmic reticulum] => 12-oxo-10,11-dihydro-20-COOH-LTB4 [endoplasmic reticulum] + NADP+ [endoplasmic reticulum]. (reversible) (No1), encoded by DHRS4.
- 1.5518e-06 prot_P16152 [extracellular] + pmet_HMR_1117_REV [endoplasmic reticulum] => 12-oxo-10,11-dihydro-20-COOH-LTB4 [endoplasmic reticulum] + NADP+ [endoplasmic reticulum]. (reversible) (No2), encoded by CBR1.
- 1.5518e-06 prot_O75828 [extracellular] + pmet_HMR_1117_REV [endoplasmic reticulum] => 12-oxo-10,11-dihydro-20-COOH-LTB4 [endoplasmic reticulum] + NADP+ [endoplasmic reticulum]. (reversible) (No3), encoded by CBR3.
- 1.1431e-06 prot_P16152 [extracellular] + pmet_HMR_1117 [endoplasmic reticulum] => 12-oxo-20-carboxy-LTB4 [endoplasmic reticulum] + H+ [endoplasmic reticulum] + NADPH [endoplasmic reticulum]. (No2), encoded by CBR1.
- 1.1431e-06 prot_O75828 [extracellular] + pmet_HMR_1117 [endoplasmic reticulum] => 12-oxo-20-carboxy-LTB4 [endoplasmic reticulum] + H+ [endoplasmic reticulum] + NADPH [endoplasmic reticulum]. (No3), encoded by CBR3.
- 20-OH-LTB4 [endoplasmic reticulum] + NAD+ [endoplasmic reticulum] + 1.5288e-07 prot_P11766 [extracellular] => 20-oxo-LTB4 [endoplasmic reticulum] + H+ [endoplasmic reticulum] + NADH [endoplasmic reticulum]. (No1), encoded by ADH5.
- 20-oxo-LTB4 [endoplasmic reticulum] + H+ [endoplasmic reticulum] + NADH [endoplasmic reticulum] + 5.4466e-07 prot_P11766 [extracellular] => 20-OH-LTB4 [endoplasmic reticulum] + NAD+ [endoplasmic reticulum]. (reversible) (No1), encoded by ADH5.
- 20-oxo-LTB4 + H2O + NAD+ => pmet_HMR_1134_REV in the endoplasmic reticulum. (reversible) (arm), encoded by ALDH3A2 or ALDH1B1 or ALDH9A1 or ALDH7A1.
- 7.9365e-05 prot_P51648 [extracellular] + pmet_HMR_1134_REV [endoplasmic reticulum] => 20-COOH-LTB4 [endoplasmic reticulum] + 2 H+ [endoplasmic reticulum] + NADH [endoplasmic reticulum]. (reversible) (No1), encoded by ALDH3A2.
- 20-COOH-LTB4 + 2 H+ + NADH => pmet_HMR_1134 in the endoplasmic reticulum. (arm), encoded by ALDH3A2 or ALDH1B1 or ALDH9A1 or ALDH7A1.
- 1.1574e-06 prot_P51648 [extracellular] + pmet_HMR_1134 [endoplasmic reticulum] => 20-oxo-LTB4 [endoplasmic reticulum] + H2O [endoplasmic reticulum] + NAD+ [endoplasmic reticulum]. (No1), encoded by ALDH3A2.
- 1.1574e-06 prot_P30837 [extracellular] + pmet_HMR_1134 [endoplasmic reticulum] => 20-oxo-LTB4 [endoplasmic reticulum] + H2O [endoplasmic reticulum] + NAD+ [endoplasmic reticulum]. (No2), encoded by ALDH1B1.
- 1.1574e-06 prot_P49189 [extracellular] + pmet_HMR_1134 [endoplasmic reticulum] => 20-oxo-LTB4 [endoplasmic reticulum] + H2O [endoplasmic reticulum] + NAD+ [endoplasmic reticulum]. (No3), encoded by ALDH9A1.
- 1.1574e-06 prot_P49419 [extracellular] + pmet_HMR_1134 [endoplasmic reticulum] => 20-oxo-LTB4 [endoplasmic reticulum] + H2O [endoplasmic reticulum] + NAD+ [endoplasmic reticulum]. (No4), encoded by ALDH7A1.
- 20-COOH-LTB4 + ATP + CoA => pmet_HMR_1250 in the endoplasmic reticulum. (arm), encoded by ACSL4 or ACSL3 or ACSL1.
- 0.0095785 prot_O60488 [extracellular] + pmet_HMR_1250 [endoplasmic reticulum] => 20-CoA-20-oxo-LTB4 [endoplasmic reticulum] + AMP [endoplasmic reticulum] + PPi [endoplasmic reticulum]. (No1), encoded by ACSL4.
- 20-CoA-20-oxo-LTB4 + AMP + PPi => pmet_HMR_1250_REV in the endoplasmic reticulum. (reversible) (arm), encoded by ACSL4 or ACSL3 or ACSL1.
- 0.00023148 prot_O60488 [extracellular] + pmet_HMR_1250_REV [endoplasmic reticulum] => 20-COOH-LTB4 [endoplasmic reticulum] + ATP [endoplasmic reticulum] + CoA [endoplasmic reticulum]. (reversible) (No1), encoded by ACSL4.
- 0.00023148 prot_O95573 [extracellular] + pmet_HMR_1250_REV [endoplasmic reticulum] => 20-COOH-LTB4 [endoplasmic reticulum] + ATP [endoplasmic reticulum] + CoA [endoplasmic reticulum]. (reversible) (No2), encoded by ACSL3.
- 0.00023148 prot_P33121 [extracellular] + pmet_HMR_1250_REV [endoplasmic reticulum] => 20-COOH-LTB4 [endoplasmic reticulum] + ATP [endoplasmic reticulum] + CoA [endoplasmic reticulum]. (reversible) (No3), encoded by ACSL1.
- 0.0095785 prot_O95573 [extracellular] + pmet_HMR_1250 [endoplasmic reticulum] => 20-CoA-20-oxo-LTB4 [endoplasmic reticulum] + AMP [endoplasmic reticulum] + PPi [endoplasmic reticulum]. (No2), encoded by ACSL3.
- 0.0095785 prot_P33121 [extracellular] + pmet_HMR_1250 [endoplasmic reticulum] => 20-CoA-20-oxo-LTB4 [endoplasmic reticulum] + AMP [endoplasmic reticulum] + PPi [endoplasmic reticulum]. (No3), encoded by ACSL1.
- 7.9365e-05 prot_P30837 [extracellular] + pmet_HMR_1134_REV [endoplasmic reticulum] => 20-COOH-LTB4 [endoplasmic reticulum] + 2 H+ [endoplasmic reticulum] + NADH [endoplasmic reticulum]. (reversible) (No2), encoded by ALDH1B1.
- 7.9365e-05 prot_P49189 [extracellular] + pmet_HMR_1134_REV [endoplasmic reticulum] => 20-COOH-LTB4 [endoplasmic reticulum] + 2 H+ [endoplasmic reticulum] + NADH [endoplasmic reticulum]. (reversible) (No3), encoded by ALDH9A1.
- 7.9365e-05 prot_P49419 [extracellular] + pmet_HMR_1134_REV [endoplasmic reticulum] => 20-COOH-LTB4 [endoplasmic reticulum] + 2 H+ [endoplasmic reticulum] + NADH [endoplasmic reticulum]. (reversible) (No4), encoded by ALDH7A1.
- 5-oxo-6-trans-LTB4 + H+ + NADPH => pmet_HMR_1146 in the cytosol. (arm), encoded by DHRS4 or CBR1 or CBR3.
- 1.5518e-06 prot_Q9BTZ2 [extracellular] + pmet_HMR_1146 [cytosol] => 6-trans-LTB4 [cytosol] + NADP+ [cytosol]. (No1), encoded by DHRS4.
- 6-trans-LTB4 + NADP+ => pmet_HMR_1146_REV in the cytosol. (reversible) (arm), encoded by DHRS4 or CBR1 or CBR3.
- 1.1431e-06 prot_Q9BTZ2 [extracellular] + pmet_HMR_1146_REV [cytosol] => 5-oxo-6-trans-LTB4 [cytosol] + H+ [cytosol] + NADPH [cytosol]. (reversible) (No1), encoded by DHRS4.
- 5-oxo-6-trans-LTB4 + H+ + NADPH => pmet_HMR_1149 in the cytosol. (arm), encoded by CYP1B1 or CYP1A1 or CYP2U1 or CYP2S1 or CYP3A7-CYP3A51P.
- 2.1786e-05 prot_Q16678 [extracellular] + pmet_HMR_1149 [cytosol] => 6,7-dihydro-5-oxo-LTB4 [cytosol] + NADP+ [cytosol]. (No1), encoded by CYP1B1.
- 6,7-dihydro-5-oxo-LTB4 + H+ + NADPH => pmet_HMR_1153 in the cytosol. (arm), encoded by CYP1B1 or CYP1A1 or CYP2U1 or CYP2S1 or CYP3A7-CYP3A51P.
- 2.1786e-05 prot_Q16678 [extracellular] + pmet_HMR_1153 [cytosol] => 6,7-dihydro-LTB4 [cytosol] + NADP+ [cytosol]. (No1), encoded by CYP1B1.
- 6,7-dihydro-LTB4 + NADP+ => pmet_HMR_1153_REV in the cytosol. (reversible) (arm), encoded by CYP1B1 or CYP1A1 or CYP2U1 or CYP2S1 or CYP3A7-CYP3A51P.
- 2.2694e-06 prot_Q16678 [extracellular] + pmet_HMR_1153_REV [cytosol] => 6,7-dihydro-5-oxo-LTB4 [cytosol] + H+ [cytosol] + NADPH [cytosol]. (reversible) (No1), encoded by CYP1B1.
- 6,7-dihydro-5-oxo-LTB4 + NADP+ => pmet_HMR_1149_REV in the cytosol. (reversible) (arm), encoded by CYP1B1 or CYP1A1 or CYP2U1 or CYP2S1 or CYP3A7-CYP3A51P.
- 2.2694e-06 prot_Q16678 [extracellular] + pmet_HMR_1149_REV [cytosol] => 5-oxo-6-trans-LTB4 [cytosol] + H+ [cytosol] + NADPH [cytosol]. (reversible) (No1), encoded by CYP1B1.
- 2.2694e-06 prot_P04798 [extracellular] + pmet_HMR_1149_REV [cytosol] => 5-oxo-6-trans-LTB4 [cytosol] + H+ [cytosol] + NADPH [cytosol]. (reversible) (No2), encoded by CYP1A1.
- 2.2694e-06 prot_Q7Z449 [extracellular] + pmet_HMR_1149_REV [cytosol] => 5-oxo-6-trans-LTB4 [cytosol] + H+ [cytosol] + NADPH [cytosol]. (reversible) (No3), encoded by CYP2U1.
- 2.2694e-06 prot_Q96SQ9 [extracellular] + pmet_HMR_1149_REV [cytosol] => 5-oxo-6-trans-LTB4 [cytosol] + H+ [cytosol] + NADPH [cytosol]. (reversible) (No4), encoded by CYP2S1.
- 6,7-dihydro-5-oxo-LTB4 + ATP + CoA => pmet_HMR_1157_REV in the cytosol. (reversible) (arm), encoded by ACSL4 or ACSL3 or ACSL1.
- 0.0095785 prot_O60488 [extracellular] + pmet_HMR_1157_REV [cytosol] => 5-oxo-12(R)-hydroxy-eicosa-(8E,10E,14Z)-trienoyl-CoA [cytosol] + AMP [cytosol] + PPi [cytosol]. (reversible) (No1), encoded by ACSL4.
- 5-oxo-12(R)-hydroxy-eicosa-(8E,10E,14Z)-trienoyl-CoA + AMP + PPi => pmet_HMR_1157 in the cytosol. (arm), encoded by ACSL4 or ACSL3 or ACSL1.
- 0.00023148 prot_O60488 [extracellular] + pmet_HMR_1157 [cytosol] => 6,7-dihydro-5-oxo-LTB4 [cytosol] + ATP [cytosol] + CoA [cytosol]. (No1), encoded by ACSL4.
- 0.00023148 prot_O95573 [extracellular] + pmet_HMR_1157 [cytosol] => 6,7-dihydro-5-oxo-LTB4 [cytosol] + ATP [cytosol] + CoA [cytosol]. (No2), encoded by ACSL3.
- 0.00023148 prot_P33121 [extracellular] + pmet_HMR_1157 [cytosol] => 6,7-dihydro-5-oxo-LTB4 [cytosol] + ATP [cytosol] + CoA [cytosol]. (No3), encoded by ACSL1.
- 0.0095785 prot_O95573 [extracellular] + pmet_HMR_1157_REV [cytosol] => 5-oxo-12(R)-hydroxy-eicosa-(8E,10E,14Z)-trienoyl-CoA [cytosol] + AMP [cytosol] + PPi [cytosol]. (reversible) (No2), encoded by ACSL3.
- 0.0095785 prot_P33121 [extracellular] + pmet_HMR_1157_REV [cytosol] => 5-oxo-12(R)-hydroxy-eicosa-(8E,10E,14Z)-trienoyl-CoA [cytosol] + AMP [cytosol] + PPi [cytosol]. (reversible) (No3), encoded by ACSL1.
- 2.2694e-06 prot_P04798 [extracellular] + pmet_HMR_1153_REV [cytosol] => 6,7-dihydro-5-oxo-LTB4 [cytosol] + H+ [cytosol] + NADPH [cytosol]. (reversible) (No2), encoded by CYP1A1.
- 2.2694e-06 prot_Q7Z449 [extracellular] + pmet_HMR_1153_REV [cytosol] => 6,7-dihydro-5-oxo-LTB4 [cytosol] + H+ [cytosol] + NADPH [cytosol]. (reversible) (No3), encoded by CYP2U1.
- 2.2694e-06 prot_Q96SQ9 [extracellular] + pmet_HMR_1153_REV [cytosol] => 6,7-dihydro-5-oxo-LTB4 [cytosol] + H+ [cytosol] + NADPH [cytosol]. (reversible) (No4), encoded by CYP2S1.
- 2.1786e-05 prot_P04798 [extracellular] + pmet_HMR_1153 [cytosol] => 6,7-dihydro-LTB4 [cytosol] + NADP+ [cytosol]. (No2), encoded by CYP1A1.
- 2.1786e-05 prot_Q7Z449 [extracellular] + pmet_HMR_1153 [cytosol] => 6,7-dihydro-LTB4 [cytosol] + NADP+ [cytosol]. (No3), encoded by CYP2U1.
- 2.1786e-05 prot_Q96SQ9 [extracellular] + pmet_HMR_1153 [cytosol] => 6,7-dihydro-LTB4 [cytosol] + NADP+ [cytosol]. (No4), encoded by CYP2S1.
- 2.1786e-05 prot_P04798 [extracellular] + pmet_HMR_1149 [cytosol] => 6,7-dihydro-5-oxo-LTB4 [cytosol] + NADP+ [cytosol]. (No2), encoded by CYP1A1.
- 2.1786e-05 prot_Q7Z449 [extracellular] + pmet_HMR_1149 [cytosol] => 6,7-dihydro-5-oxo-LTB4 [cytosol] + NADP+ [cytosol]. (No3), encoded by CYP2U1.
- 2.1786e-05 prot_Q96SQ9 [extracellular] + pmet_HMR_1149 [cytosol] => 6,7-dihydro-5-oxo-LTB4 [cytosol] + NADP+ [cytosol]. (No4), encoded by CYP2S1.
- 1.1431e-06 prot_P16152 [extracellular] + pmet_HMR_1146_REV [cytosol] => 5-oxo-6-trans-LTB4 [cytosol] + H+ [cytosol] + NADPH [cytosol]. (reversible) (No2), encoded by CBR1.
- 1.1431e-06 prot_O75828 [extracellular] + pmet_HMR_1146_REV [cytosol] => 5-oxo-6-trans-LTB4 [cytosol] + H+ [cytosol] + NADPH [cytosol]. (reversible) (No3), encoded by CBR3.
- 1.5518e-06 prot_P16152 [extracellular] + pmet_HMR_1146 [cytosol] => 6-trans-LTB4 [cytosol] + NADP+ [cytosol]. (No2), encoded by CBR1.
- 1.5518e-06 prot_O75828 [extracellular] + pmet_HMR_1146 [cytosol] => 6-trans-LTB4 [cytosol] + NADP+ [cytosol]. (No3), encoded by CBR3.
- 5-oxo-6-trans-LTB4 + H+ + NADPH => pmet_HMR_1147 in the mitochondria. (arm), encoded by DHRS4 or CBR1 or CBR3.
- 1.5518e-06 prot_Q9BTZ2 [extracellular] + pmet_HMR_1147 [mitochondria] => 6-trans-LTB4 [mitochondria] + NADP+ [mitochondria]. (No1), encoded by DHRS4.
- 6-trans-LTB4 + NADP+ => pmet_HMR_1147_REV in the mitochondria. (reversible) (arm), encoded by DHRS4 or CBR1 or CBR3.
- 1.1431e-06 prot_Q9BTZ2 [extracellular] + pmet_HMR_1147_REV [mitochondria] => 5-oxo-6-trans-LTB4 [mitochondria] + H+ [mitochondria] + NADPH [mitochondria]. (reversible) (No1), encoded by DHRS4.
- 5-oxo-6-trans-LTB4 + H+ + NADPH => pmet_HMR_1150 in the mitochondria. (arm), encoded by CYP1B1 or CYP1A1 or CYP2U1 or CYP2S1 or CYP3A7-CYP3A51P.
- 2.1786e-05 prot_Q16678 [extracellular] + pmet_HMR_1150 [mitochondria] => 6,7-dihydro-5-oxo-LTB4 [mitochondria] + NADP+ [mitochondria]. (No1), encoded by CYP1B1.
- 6,7-dihydro-5-oxo-LTB4 + H+ + NADPH => pmet_HMR_1154 in the mitochondria. (arm), encoded by CYP1B1 or CYP1A1 or CYP2U1 or CYP2S1 or CYP3A7-CYP3A51P.
- 2.1786e-05 prot_Q16678 [extracellular] + pmet_HMR_1154 [mitochondria] => 6,7-dihydro-LTB4 [mitochondria] + NADP+ [mitochondria]. (No1), encoded by CYP1B1.
- 6,7-dihydro-LTB4 + NADP+ => pmet_HMR_1154_REV in the mitochondria. (reversible) (arm), encoded by CYP1B1 or CYP1A1 or CYP2U1 or CYP2S1 or CYP3A7-CYP3A51P.
- 2.2694e-06 prot_Q16678 [extracellular] + pmet_HMR_1154_REV [mitochondria] => 6,7-dihydro-5-oxo-LTB4 [mitochondria] + H+ [mitochondria] + NADPH [mitochondria]. (reversible) (No1), encoded by CYP1B1.
- 6,7-dihydro-5-oxo-LTB4 + NADP+ => pmet_HMR_1150_REV in the mitochondria. (reversible) (arm), encoded by CYP1B1 or CYP1A1 or CYP2U1 or CYP2S1 or CYP3A7-CYP3A51P.
- 2.2694e-06 prot_Q16678 [extracellular] + pmet_HMR_1150_REV [mitochondria] => 5-oxo-6-trans-LTB4 [mitochondria] + H+ [mitochondria] + NADPH [mitochondria]. (reversible) (No1), encoded by CYP1B1.
- 2.2694e-06 prot_P04798 [extracellular] + pmet_HMR_1150_REV [mitochondria] => 5-oxo-6-trans-LTB4 [mitochondria] + H+ [mitochondria] + NADPH [mitochondria]. (reversible) (No2), encoded by CYP1A1.
- 2.2694e-06 prot_Q7Z449 [extracellular] + pmet_HMR_1150_REV [mitochondria] => 5-oxo-6-trans-LTB4 [mitochondria] + H+ [mitochondria] + NADPH [mitochondria]. (reversible) (No3), encoded by CYP2U1.
- 2.2694e-06 prot_Q96SQ9 [extracellular] + pmet_HMR_1150_REV [mitochondria] => 5-oxo-6-trans-LTB4 [mitochondria] + H+ [mitochondria] + NADPH [mitochondria]. (reversible) (No4), encoded by CYP2S1.
- 6,7-dihydro-5-oxo-LTB4 + ATP + CoA => pmet_HMR_1158_REV in the mitochondria. (reversible) (arm), encoded by ACSL4 or ACSL3 or ACSL1.
- 0.0095785 prot_O60488 [extracellular] + pmet_HMR_1158_REV [mitochondria] => 5-oxo-12(R)-hydroxy-eicosa-(8E,10E,14Z)-trienoyl-CoA [mitochondria] + AMP [mitochondria] + PPi [mitochondria]. (reversible) (No1), encoded by ACSL4.
- 5-oxo-12(R)-hydroxy-eicosa-(8E,10E,14Z)-trienoyl-CoA + AMP + PPi => pmet_HMR_1158 in the mitochondria. (arm), encoded by ACSL4 or ACSL3 or ACSL1.
- 0.00023148 prot_O60488 [extracellular] + pmet_HMR_1158 [mitochondria] => 6,7-dihydro-5-oxo-LTB4 [mitochondria] + ATP [mitochondria] + CoA [mitochondria]. (No1), encoded by ACSL4.
- 0.00023148 prot_O95573 [extracellular] + pmet_HMR_1158 [mitochondria] => 6,7-dihydro-5-oxo-LTB4 [mitochondria] + ATP [mitochondria] + CoA [mitochondria]. (No2), encoded by ACSL3.
- 0.00023148 prot_P33121 [extracellular] + pmet_HMR_1158 [mitochondria] => 6,7-dihydro-5-oxo-LTB4 [mitochondria] + ATP [mitochondria] + CoA [mitochondria]. (No3), encoded by ACSL1.
- 5-oxo-12(R)-hydroxy-eicosa-(8E,10E,14Z)-trienoyl-CoA + O2 => pmet_HMR_1161 in the mitochondria. (arm), encoded by ACOX3 or ACOX1.
- 12.8601 prot_O15254 [extracellular] + pmet_HMR_1161 [mitochondria] => 5-oxo-12(R)-hydroxy-eicosa-(2E,8E,10E,14Z)-tetraenoyl-CoA [mitochondria] + H2O2 [mitochondria]. (No1), encoded by ACOX3.
- 5-oxo-12(R)-hydroxy-eicosa-(2E,8E,10E,14Z)-tetraenoyl-CoA [mitochondria] + H2O [mitochondria] + 4.9017e-08 prot_P30084 [extracellular] + 4.9017e-08 prot_P40939 [extracellular] + 4.9017e-08 prot_Q08426 [extracellular] => 3(S),12(R)-dihydroxy-5-oxo-eicosa-(8E,10E,14Z)-trienoyl-CoA [mitochondria]. (No1), encoded by HADHA and EHHADH and ECHS1.
- 3(S),12(R)-dihydroxy-5-oxo-eicosa-(8E,10E,14Z)-trienoyl-CoA [mitochondria] + NAD+ [mitochondria] + 1.5288e-07 prot_P40939 [extracellular] + 1.5288e-07 prot_Q16836 [extracellular] + 1.5288e-07 prot_Q99714 [extracellular] => 3,5-dioxo-12(R)-hydroxy-eicosa-(8E,10E,14Z)-trienoyl-CoA [mitochondria] + H+ [mitochondria] + NADH [mitochondria]. (No1), encoded by HSD17B10 and HADHA and HADH.
- 3,5-dioxo-12(R)-hydroxy-eicosa-(8E,10E,14Z)-trienoyl-CoA [mitochondria] + CoA [mitochondria] + 1.8769e-05 prot_P40939 [extracellular] + 1.8769e-05 prot_P42765 [extracellular] + 1.8769e-05 prot_P55084 [extracellular] => 3-oxo-10(R)-hydroxy-octadeca-(6E,8E,12Z)-trienoyl-CoA [mitochondria] + acetyl-CoA [mitochondria]. (No1), encoded by HADHA and HADHB and ACAA2.
- 3-oxo-10(R)-hydroxy-octadeca-(6E,8E,12Z)-trienoyl-CoA + H2O => pmet_HMR_1170 in the mitochondria. (arm), encoded by ACOT7 or ACOT2.
- 8.4175e-07 prot_O00154 [extracellular] + pmet_HMR_1170 [mitochondria] => 3-oxo-10(R)-hydroxy-octadeca-(6E,8E,12Z)-trienoate [mitochondria] + CoA [mitochondria] + H+ [mitochondria]. (No1), encoded by ACOT7.
- 8.4175e-07 prot_P49753 [extracellular] + pmet_HMR_1170 [mitochondria] => 3-oxo-10(R)-hydroxy-octadeca-(6E,8E,12Z)-trienoate [mitochondria] + CoA [mitochondria] + H+ [mitochondria]. (No2), encoded by ACOT2.
- 12.8601 prot_Q15067 [extracellular] + pmet_HMR_1161 [mitochondria] => 5-oxo-12(R)-hydroxy-eicosa-(2E,8E,10E,14Z)-tetraenoyl-CoA [mitochondria] + H2O2 [mitochondria]. (No2), encoded by ACOX1.
- 0.0095785 prot_O95573 [extracellular] + pmet_HMR_1158_REV [mitochondria] => 5-oxo-12(R)-hydroxy-eicosa-(8E,10E,14Z)-trienoyl-CoA [mitochondria] + AMP [mitochondria] + PPi [mitochondria]. (reversible) (No2), encoded by ACSL3.
- 0.0095785 prot_P33121 [extracellular] + pmet_HMR_1158_REV [mitochondria] => 5-oxo-12(R)-hydroxy-eicosa-(8E,10E,14Z)-trienoyl-CoA [mitochondria] + AMP [mitochondria] + PPi [mitochondria]. (reversible) (No3), encoded by ACSL1.
- 2.2694e-06 prot_P04798 [extracellular] + pmet_HMR_1154_REV [mitochondria] => 6,7-dihydro-5-oxo-LTB4 [mitochondria] + H+ [mitochondria] + NADPH [mitochondria]. (reversible) (No2), encoded by CYP1A1.
- 2.2694e-06 prot_Q7Z449 [extracellular] + pmet_HMR_1154_REV [mitochondria] => 6,7-dihydro-5-oxo-LTB4 [mitochondria] + H+ [mitochondria] + NADPH [mitochondria]. (reversible) (No3), encoded by CYP2U1.
- 2.2694e-06 prot_Q96SQ9 [extracellular] + pmet_HMR_1154_REV [mitochondria] => 6,7-dihydro-5-oxo-LTB4 [mitochondria] + H+ [mitochondria] + NADPH [mitochondria]. (reversible) (No4), encoded by CYP2S1.
- 2.1786e-05 prot_P04798 [extracellular] + pmet_HMR_1154 [mitochondria] => 6,7-dihydro-LTB4 [mitochondria] + NADP+ [mitochondria]. (No2), encoded by CYP1A1.
- 2.1786e-05 prot_Q7Z449 [extracellular] + pmet_HMR_1154 [mitochondria] => 6,7-dihydro-LTB4 [mitochondria] + NADP+ [mitochondria]. (No3), encoded by CYP2U1.
- 2.1786e-05 prot_Q96SQ9 [extracellular] + pmet_HMR_1154 [mitochondria] => 6,7-dihydro-LTB4 [mitochondria] + NADP+ [mitochondria]. (No4), encoded by CYP2S1.
- 2.1786e-05 prot_P04798 [extracellular] + pmet_HMR_1150 [mitochondria] => 6,7-dihydro-5-oxo-LTB4 [mitochondria] + NADP+ [mitochondria]. (No2), encoded by CYP1A1.
- 2.1786e-05 prot_Q7Z449 [extracellular] + pmet_HMR_1150 [mitochondria] => 6,7-dihydro-5-oxo-LTB4 [mitochondria] + NADP+ [mitochondria]. (No3), encoded by CYP2U1.
- 2.1786e-05 prot_Q96SQ9 [extracellular] + pmet_HMR_1150 [mitochondria] => 6,7-dihydro-5-oxo-LTB4 [mitochondria] + NADP+ [mitochondria]. (No4), encoded by CYP2S1.
- 1.1431e-06 prot_P16152 [extracellular] + pmet_HMR_1147_REV [mitochondria] => 5-oxo-6-trans-LTB4 [mitochondria] + H+ [mitochondria] + NADPH [mitochondria]. (reversible) (No2), encoded by CBR1.
- 1.1431e-06 prot_O75828 [extracellular] + pmet_HMR_1147_REV [mitochondria] => 5-oxo-6-trans-LTB4 [mitochondria] + H+ [mitochondria] + NADPH [mitochondria]. (reversible) (No3), encoded by CBR3.
- 1.5518e-06 prot_P16152 [extracellular] + pmet_HMR_1147 [mitochondria] => 6-trans-LTB4 [mitochondria] + NADP+ [mitochondria]. (No2), encoded by CBR1.
- 1.5518e-06 prot_O75828 [extracellular] + pmet_HMR_1147 [mitochondria] => 6-trans-LTB4 [mitochondria] + NADP+ [mitochondria]. (No3), encoded by CBR3.
- 5-oxo-6-trans-LTB4 + H+ + NADPH => pmet_HMR_1148 in the peroxisome. (arm), encoded by DHRS4 or CBR1 or CBR3.
- 1.5518e-06 prot_Q9BTZ2 [extracellular] + pmet_HMR_1148 [peroxisome] => 6-trans-LTB4 [peroxisome] + NADP+ [peroxisome]. (No1), encoded by DHRS4.
- 6-trans-LTB4 + NADP+ => pmet_HMR_1148_REV in the peroxisome. (reversible) (arm), encoded by DHRS4 or CBR1 or CBR3.
- 1.1431e-06 prot_Q9BTZ2 [extracellular] + pmet_HMR_1148_REV [peroxisome] => 5-oxo-6-trans-LTB4 [peroxisome] + H+ [peroxisome] + NADPH [peroxisome]. (reversible) (No1), encoded by DHRS4.
- 5-oxo-6-trans-LTB4 + H+ + NADPH => pmet_HMR_1152 in the peroxisome. (arm), encoded by CYP1B1 or CYP1A1 or CYP2U1 or CYP2S1 or CYP3A7-CYP3A51P.
- 2.1786e-05 prot_Q16678 [extracellular] + pmet_HMR_1152 [peroxisome] => 6,7-dihydro-5-oxo-LTB4 [peroxisome] + NADP+ [peroxisome]. (No1), encoded by CYP1B1.
- 6,7-dihydro-5-oxo-LTB4 + H+ + NADPH => pmet_HMR_1156 in the peroxisome. (arm), encoded by CYP1B1 or CYP1A1 or CYP2U1 or CYP2S1 or CYP3A7-CYP3A51P.
- 2.1786e-05 prot_Q16678 [extracellular] + pmet_HMR_1156 [peroxisome] => 6,7-dihydro-LTB4 [peroxisome] + NADP+ [peroxisome]. (No1), encoded by CYP1B1.
- 6,7-dihydro-LTB4 + NADP+ => pmet_HMR_1156_REV in the peroxisome. (reversible) (arm), encoded by CYP1B1 or CYP1A1 or CYP2U1 or CYP2S1 or CYP3A7-CYP3A51P.
- 2.2694e-06 prot_Q16678 [extracellular] + pmet_HMR_1156_REV [peroxisome] => 6,7-dihydro-5-oxo-LTB4 [peroxisome] + H+ [peroxisome] + NADPH [peroxisome]. (reversible) (No1), encoded by CYP1B1.
- 6,7-dihydro-5-oxo-LTB4 + NADP+ => pmet_HMR_1152_REV in the peroxisome. (reversible) (arm), encoded by CYP1B1 or CYP1A1 or CYP2U1 or CYP2S1 or CYP3A7-CYP3A51P.
- 2.2694e-06 prot_Q16678 [extracellular] + pmet_HMR_1152_REV [peroxisome] => 5-oxo-6-trans-LTB4 [peroxisome] + H+ [peroxisome] + NADPH [peroxisome]. (reversible) (No1), encoded by CYP1B1.
- 2.2694e-06 prot_P04798 [extracellular] + pmet_HMR_1152_REV [peroxisome] => 5-oxo-6-trans-LTB4 [peroxisome] + H+ [peroxisome] + NADPH [peroxisome]. (reversible) (No2), encoded by CYP1A1.
- 2.2694e-06 prot_Q7Z449 [extracellular] + pmet_HMR_1152_REV [peroxisome] => 5-oxo-6-trans-LTB4 [peroxisome] + H+ [peroxisome] + NADPH [peroxisome]. (reversible) (No3), encoded by CYP2U1.
- 2.2694e-06 prot_Q96SQ9 [extracellular] + pmet_HMR_1152_REV [peroxisome] => 5-oxo-6-trans-LTB4 [peroxisome] + H+ [peroxisome] + NADPH [peroxisome]. (reversible) (No4), encoded by CYP2S1.
- 6,7-dihydro-5-oxo-LTB4 + ATP + CoA => pmet_HMR_1160_REV in the peroxisome. (reversible) (arm), encoded by ACSL4 or ACSL3 or ACSL1.
- 0.0095785 prot_O60488 [extracellular] + pmet_HMR_1160_REV [peroxisome] => 5-oxo-12(R)-hydroxy-eicosa-(8E,10E,14Z)-trienoyl-CoA [peroxisome] + AMP [peroxisome] + PPi [peroxisome]. (reversible) (No1), encoded by ACSL4.
- 5-oxo-12(R)-hydroxy-eicosa-(8E,10E,14Z)-trienoyl-CoA + AMP + PPi => pmet_HMR_1160 in the peroxisome. (arm), encoded by ACSL4 or ACSL3 or ACSL1.
- 0.00023148 prot_O60488 [extracellular] + pmet_HMR_1160 [peroxisome] => 6,7-dihydro-5-oxo-LTB4 [peroxisome] + ATP [peroxisome] + CoA [peroxisome]. (No1), encoded by ACSL4.
- 0.00023148 prot_O95573 [extracellular] + pmet_HMR_1160 [peroxisome] => 6,7-dihydro-5-oxo-LTB4 [peroxisome] + ATP [peroxisome] + CoA [peroxisome]. (No2), encoded by ACSL3.
- 0.00023148 prot_P33121 [extracellular] + pmet_HMR_1160 [peroxisome] => 6,7-dihydro-5-oxo-LTB4 [peroxisome] + ATP [peroxisome] + CoA [peroxisome]. (No3), encoded by ACSL1.
- 5-oxo-12(R)-hydroxy-eicosa-(8E,10E,14Z)-trienoyl-CoA + O2 => pmet_HMR_1162 in the peroxisome. (arm), encoded by ACOX3 or ACOX1.
- 12.8601 prot_O15254 [extracellular] + pmet_HMR_1162 [peroxisome] => 5-oxo-12(R)-hydroxy-eicosa-(2E,8E,10E,14Z)-tetraenoyl-CoA [peroxisome] + H2O2 [peroxisome]. (No1), encoded by ACOX3.
- 5-oxo-12(R)-hydroxy-eicosa-(2E,8E,10E,14Z)-tetraenoyl-CoA [peroxisome] + H2O [peroxisome] + 1.5288e-07 prot_P40939 [extracellular] + 1.5288e-07 prot_Q08426 [extracellular] + 1.5288e-07 prot_O75521 [extracellular] + 1.5288e-07 prot_P42126 [extracellular] => 3(S),12(R)-dihydroxy-5-oxo-eicosa-(8E,10E,14Z)-trienoyl-CoA [peroxisome]. (No1), encoded by HADHA and EHHADH and ECI1 and ECI2.
- 3(S),12(R)-dihydroxy-5-oxo-eicosa-(8E,10E,14Z)-trienoyl-CoA [peroxisome] + NAD+ [peroxisome] + 1.5288e-07 prot_Q08426 [extracellular] + 1.5288e-07 prot_P09110 [extracellular] + 1.5288e-07 prot_P51659 [extracellular] => 3,5-dioxo-12(R)-hydroxy-eicosa-(8E,10E,14Z)-trienoyl-CoA [peroxisome] + H+ [peroxisome] + NADH [peroxisome]. (No1), encoded by ACAA1 and EHHADH and HSD17B4.
- 3,5-dioxo-12(R)-hydroxy-eicosa-(8E,10E,14Z)-trienoyl-CoA [peroxisome] + CoA [peroxisome] + 1.8769e-05 prot_P09110 [extracellular] + 1.8769e-05 prot_Q9ULV0 [extracellular] => 3-oxo-10(R)-hydroxy-octadeca-(6E,8E,12Z)-trienoyl-CoA [peroxisome] + acetyl-CoA [peroxisome]. (No1), encoded by ACAA1 and MYO5B.
- 3-oxo-10(R)-hydroxy-octadeca-(6E,8E,12Z)-trienoyl-CoA + H2O => pmet_HMR_1171 in the peroxisome. (arm), encoded by ACOT7 or ACOT2.
- 8.4175e-07 prot_O00154 [extracellular] + pmet_HMR_1171 [peroxisome] => 3-oxo-10(R)-hydroxy-octadeca-(6E,8E,12Z)-trienoate [peroxisome] + CoA [peroxisome] + H+ [peroxisome]. (No1), encoded by ACOT7.

Subsystem: Leukotriene metabolism